Cardiolipin Biosynthesis CL(22:6(4Z,7Z,10Z,13Z,16Z,19Z)/18:4(6Z,9Z,12Z,15Z)/18:2(9Z,12Z)/18:2(9Z,12Z)) (SMP0245100)

Organism: Homo sapiens
Category: Metabolite Pathway / Metabolic

Description:
Cardiolipin (CL) is an important component of the inner mitochondrial membrane where it constitutes about 20% of the total lipid composition. It is essential for the optimal function of numerous enzymes that are involved in mitochondrial energy metabolism (Wikipedia). Cardiolipin biosynthesis occurs mainly in the mitochondria, but there also exists an alternative synthesis route for CDP-diacylglycerol that takes place in the endoplasmic reticulum. This second route may supplement this pathway. All membrane-localized enzymes are coloured dark green in the image. First, dihydroxyacetone phosphate (or glycerone phosphate) from glycolysis is used by the cytosolic enzyme glycerol-3-phosphate dehydrogenase [NAD(+)] to synthesize sn-glycerol 3-phosphate. Second, the mitochondrial outer membrane enzyme glycerol-3-phosphate acyltransferase esterifies an acyl-group to the sn-1 position of sn-glycerol 3-phosphate to form 1-acyl-sn-glycerol 3-phosphate (lysophosphatidic acid or LPA). Third, the enzyme 1-acyl-sn-glycerol-3-phosphate acyltransferase converts LPA into phosphatidic acid (PA or 1,2-diacyl-sn-glycerol 3-phosphate) by esterifying an acyl-group to the sn-2 position of the glycerol backbone. PA is then transferred to the inner mitochondrial membrane to continue cardiolipin synthesis. Fourth, magnesium-dependent phosphatidate cytidylyltransferase catalyzes the conversion of PA into CDP-diacylglycerol. Fifth, CDP-diacylglycerol--glycerol-3-phosphate 3-phosphatidyltransferase synthesizes phosphatidylglycerophosphate (PGP). Sixth, phosphatidylglycerophosphatase and protein-tyrosine phosphatase dephosphorylates PGP to form phosphatidylglycerol (PG). Last, cardiolipin synthase catalyzes the synthesis of cardiolipin by transferring a phosphatidyl group from a second CDP-diacylglycerol to PG. It requires a divalent metal cation cofactor.

Reactions among these elements:
1. Dihydroxyacetone phosphate + NADH => Glycerol 3-phosphate + NAD; catalyst: Glycerol-3-phosphate dehydrogenase [NAD(+)], cytoplasmic (GPD1)
2. Docosahexaenoyl-CoA + Glycerol 3-phosphate => Coenzyme A + LysoPA(22:6(4Z,7Z,10Z,13Z,16Z,19Z)/0:0); catalyst: Glycerol-3-phosphate acyltransferase (GPAM)

Proteins:
Glycerol-3-phosphate dehydrogenase [NAD(+)], cytoplasmic (GPD1, P21695); 1-Acyl-sn-glycerol-3-phosphate acyltransferase epsilon (AGPAT5, Q9NUQ2); Phosphatidate cytidylyltransferase 2 (CDS2, O95674); CDP-diacylglycerol--glycerol-3-phosphate 3-phosphatidyltransferase, mitochondrial (PGS1, Q32NB8); Phosphatidylglycerophosphatase and protein-tyrosine phosphatase 1 (PTPMT1, Q8WUK0); Cardiolipin synthase (CRLS1, Q9UJA2); Glycerol-3-phosphate acyltransferase

Genes in the diagram:
GPAM

Metabolites:
CDP-DG(18:2(9Z,12Z)/18:2(9Z,12Z)); Coenzyme A; Cytidine monophosphate; Cytidine triphosphate; Dihydroxyacetone phosphate; Docosahexaenoyl-CoA; Glycerol 3-phosphate; Hydrogen Ion; LysoPA(22:6(4Z,7Z,10Z,13Z,16Z,19Z)/0:0); NAD; NADH; PA(22:6(4Z,7Z,10Z,13Z,16Z,19Z)/18:4(6Z,9Z,12Z,15Z)); PG(16:0/16:0); Phosphate; Pyrophosphate; Stearidonoyl-CoA; Water

References:
PMID 16678169, PMID 21173190, PMID 22409430, PMID 18238778, PMID 16460752, PMID 24549054, PMID 7772607, PMID 14702039, PMID 17974005